One subsystem of bin16.mdl (vicru93/Community-scale-metabolic-modelling-in-AD), a genome-scale metabolic model of an organism or community that the file does not name: 10 reactions and 11 genes.
The model file names no subsystems; reactions are grouped by the subsystem or pathway that their identifiers have in BiGG, VMH, KEGG or MetaCyc, so a group may be only a fragment of its pathway.

1. ADNt2r
   H+ [extracellular space] + Adenosine [extracellular space] ⇌ H+ [cytosol] + Adenosine [cytosol]
   Genes: bin16_IDBA_re-assembly_contigs.fa_assembly.RAST.CDS.716_mRNA and bin16_IDBA_re-assembly_contigs.fa_assembly.RAST.CDS.716
   MetaNetX MNXR95461

2. INSt2r
   H+ [extracellular space] + Inosine [extracellular space] ⇌ H+ [cytosol] + Inosine [cytosol]
   Genes: bin16_IDBA_re-assembly_contigs.fa_assembly.RAST.CDS.716_mRNA and bin16_IDBA_re-assembly_contigs.fa_assembly.RAST.CDS.716
   MetaNetX MNXR100850

3. Transport of deoxyadenosine, extracellular
   H+ [extracellular space] + Deoxyadenosine [extracellular space] ⇌ H+ [cytosol] + Deoxyadenosine [cytosol]
   Genes: bin16_IDBA_re-assembly_contigs.fa_assembly.RAST.CDS.716_mRNA and bin16_IDBA_re-assembly_contigs.fa_assembly.RAST.CDS.716
   MetaNetX MNXR97080

4. D-xylose transport in via proton symport
   H+ [extracellular space] + Xylose [extracellular space] ⇌ H+ [cytosol] + Xylose [cytosol]
   Genes: bin16_IDBA_re-assembly_contigs.fa_assembly.RAST.CDS.1419_mRNA and bin16_IDBA_re-assembly_contigs.fa_assembly.RAST.CDS.1419
   MetaNetX MNXR142141

5. D-glucuronate transport via proton symport, reversible, EC 2.A.1.14.-
   H+ [extracellular space] + Glucuronate [extracellular space] ⇌ H+ [cytosol] + Glucuronate [cytosol]
   Genes: bin16_IDBA_re-assembly_contigs.fa_assembly.RAST.CDS.255_mRNA and bin16_IDBA_re-assembly_contigs.fa_assembly.RAST.CDS.255
   MetaNetX MNXR123990

6. Adenosylcobalamin transport via ABC system (periplasm), EC 3.6.3.33
   H2O [cytosol] + ATP [cytosol] + Calomide [extracellular space] → ADP [cytosol] + Phosphate [cytosol] + H+ [cytosol] + Calomide [cytosol]
   Genes: bin16_IDBA_re-assembly_contigs.fa_assembly.RAST.CDS.906 and bin16_IDBA_re-assembly_contigs.fa_assembly.RAST.CDS.907 and bin16_IDBA_re-assembly_contigs.fa_assembly.RAST.CDS.908 and bin16_IDBA_re-assembly_contigs.fa_assembly.RAST.CDS.906_mRNA and bin16_IDBA_re-assembly_contigs.fa_assembly.RAST.CDS.908_mRNA
   MetaNetX MNXR138018

7. deoxyinosine transport in via proton symport (periplasm)
   H+ [extracellular space] + Deoxyinosine [extracellular space] ⇌ H+ [cytosol] + Deoxyinosine [cytosol]
   Genes: bin16_IDBA_re-assembly_contigs.fa_assembly.RAST.CDS.716_mRNA and bin16_IDBA_re-assembly_contigs.fa_assembly.RAST.CDS.716
   MetaNetX MNXR97465

8. acetate reversible transport via proton symport, EC 2.A.1.13.-
   Acetate [extracellular space] + H+ [extracellular space] ⇌ Acetate [cytosol] + H+ [cytosol]
   MetaNetX MNXR95429

9. hydrogen transport via diffusion (extracellular to periplasm)
   H2 [cytosol] ⇌ H2 [extracellular space]
   MetaNetX MNXR100495

10. h2s transport (periplasm)
   H2S [cytosol] ⇌ H2S [extracellular space]
   MetaNetX MNXR100494

Genes: bin16_IDBA_re-assembly_contigs.fa_assembly.RAST.CDS.716_mRNA, bin16_IDBA_re-assembly_contigs.fa_assembly.RAST.CDS.716, bin16_IDBA_re-assembly_contigs.fa_assembly.RAST.CDS.1419_mRNA, bin16_IDBA_re-assembly_contigs.fa_assembly.RAST.CDS.1419, bin16_IDBA_re-assembly_contigs.fa_assembly.RAST.CDS.255_mRNA, bin16_IDBA_re-assembly_contigs.fa_assembly.RAST.CDS.255, bin16_IDBA_re-assembly_contigs.fa_assembly.RAST.CDS.906, bin16_IDBA_re-assembly_contigs.fa_assembly.RAST.CDS.907, bin16_IDBA_re-assembly_contigs.fa_assembly.RAST.CDS.908, bin16_IDBA_re-assembly_contigs.fa_assembly.RAST.CDS.906_mRNA, bin16_IDBA_re-assembly_contigs.fa_assembly.RAST.CDS.908_mRNA

Subsystem: Transport, Inner Membrane